Pathway: Sulfur cycle - Vibrio mimicus
KEGG pathway vmi01320
Organism: Vibrio mimicus (Prokaryotes > Bacteria > other Gammaproteobacteria > Vibrio)
Projected from a reference pathway through KEGG orthologs, so not all of it need apply to this organism.
Class: Pathway map

## Assimilatory sulfate reduction, sulfate => H2S (module M00176, complete in this genome)
(1) Sulfate => Adenylyl sulfate. ATP + Sulfate <=> Diphosphate + Adenylyl sulfate (R00529, EC 2.7.7.4). Catalysed by sulfate adenylyltransferase subunit 1: AL543_07660; sulfate adenylyltransferase subunit 2: AL543_07665.
(2) Adenylyl sulfate => 3'-Phosphoadenylyl sulfate. ATP + Adenylyl sulfate <=> ADP + 3'-Phosphoadenylyl sulfate (R00509, EC 2.7.1.25). Catalysed by adenylylsulfate kinase: cysC (AL543_07655).
(3) 3'-Phosphoadenylyl sulfate => Sulfite. Thioredoxin + 3'-Phosphoadenylyl sulfate <=> Thioredoxin disulfide + Sulfite + Adenosine 3',5'-bisphosphate (R02021, EC 1.8.4.8). Catalysed by phosphoadenosine phosphosulfate reductase: AL543_11020.
(4) Sulfite => Hydrogen sulfide. Hydrogen sulfide + 3 NADP+ + 3 H2O <=> Sulfite + 3 NADPH + 3 H+ (R00858, EC 1.8.1.2). Catalysed by sulfite reductase (NADPH) flavoprotein alpha-component: AL543_11010; sulfite reductase (NADPH) hemoprotein beta-component: AL543_11015.

## Modules complete in this genome
Cysteine biosynthesis, serine => cysteine (M00021)
Assimilatory sulfate reduction, sulfate => H2S (M00176)
